AGORA2 Staphylococcus aureus subsp aureus 21283: Pentose and glucuronate interconversions
Organism: Staphylococcus aureus subsp aureus 21283
3 reactions and 3 genes.

1. L-arabinitol:NADP oxidoreductase (ABTOXy), EC 1.1.1.21
   L-arabinitol + NADP+ <=> L-arabinose + H+ + NADPH  (cytosol)
   Genes: SA21283_RS12235 or SA21283_RS12395

2. L-ribulose-5-phosphate 3-epimerase (RB5PE), EC 5.1.3.22, 5.-.-.-
   L-Ribulose 5-phosphate <=> L-Xylulose 5-phosphate  (cytosol)
   Genes: 904754.3.1417_38.peg

3. UDPglucoseNAD+ oxidoreductase (UDPGDr), EC 1.1.1.22
   H2O + 2 NAD+ + UDPglucose <=> 3 H+ + 2 NADH + UDP-D-glucuronate  (cytosol)

Genes: SA21283_RS12235, SA21283_RS12395, 904754.3.1417_38.peg